A KEGG organism pathway
Organism: Chlamydia trachomatis RC-F(s)/342 (Prokaryotes > Bacteria > Chlamydiota > Chlamydia)
Projected from a reference pathway through KEGG orthologs, so not all of it need apply to this organism.

Reaction sequence 1 (genes listed for only part of it):
Step 1: Tetrahydrofolate <=> 5,10-Methylenetetrahydrofolate. 5,10-Methylenetetrahydrofolate + Glycine + H2O <=> Tetrahydrofolate + L-Serine (R00945, EC 2.1.2.1). Catalysed by glycine hydroxymethyltransferase: CTRC342_02285.
Step 2: 5,10-Methylenetetrahydrofolate <=> 5,10-Methenyltetrahydrofolate. 5,10-Methylenetetrahydrofolate + NADP+ <=> 5,10-Methenyltetrahydrofolate + NADPH (R01220, EC 1.5.1.5). Catalysed by methylenetetrahydrofolate dehydrogenase (NADP+) / methenyltetrahydrofolate cyclohydrolase: CTRC342_00410.
Step 3: 5,10-Methenyltetrahydrofolate <=> 10-Formyltetrahydrofolate. 5,10-Methenyltetrahydrofolate + H2O <=> 10-Formyltetrahydrofolate + H+ (R01655, EC 3.5.4.9). Catalysed by methylenetetrahydrofolate dehydrogenase (NADP+) / methenyltetrahydrofolate cyclohydrolase: CTRC342_00410.
Step 4: 10-Formyltetrahydrofolate <=> Tetrahydrofolate. Reaction R00943. No gene is listed for this step.

Further reactions:
Dihydrofolate <=> Tetrahydrofolate. Tetrahydrofolate + NAD+ <=> Dihydrofolate + NADH + H+ (R00936, EC 1.5.1.3). Catalysed by dihydrofolate reductase: CTRC342_03270.
Dihydrofolate <=> Tetrahydrofolate. Tetrahydrofolate + NADP+ <=> Dihydrofolate + NADPH + H+ (R00939, EC 1.5.1.3). Catalysed by dihydrofolate reductase: CTRC342_03270.
Folinic acid => 5,10-Methenyltetrahydrofolate. ATP + Folinic acid + H+ <=> ADP + Orthophosphate + 5,10-Methenyltetrahydrofolate (R02301, EC 6.3.3.2). Catalysed by 5-formyltetrahydrofolate cyclo-ligase: CTRC342_03475.
Folate => Tetrahydrofolate. Tetrahydrofolate + 2 NAD+ <=> Folate + 2 NADH + 2 H+ (R00937, EC 1.5.1.3). Catalysed by dihydrofolate reductase: CTRC342_03270.
Folate => Tetrahydrofolate. Tetrahydrofolate + 2 NADP+ <=> Folate + 2 NADPH + 2 H+ (R00940, EC 1.5.1.3). Catalysed by dihydrofolate reductase: CTRC342_03270.
Folate <=> Dihydrofolate. Dihydrofolate + NAD+ <=> Folate + NADH + H+ (R02235, EC 1.5.1.3). Catalysed by dihydrofolate reductase: CTRC342_03270.
Folate <=> Dihydrofolate. Dihydrofolate + NADP+ <=> Folate + NADPH + H+ (R02236, EC 1.5.1.3). Catalysed by dihydrofolate reductase: CTRC342_03270.

Other genes on the map:
CTRC342_02975: dihydrolipoamide dehydrogenase [K00382; EC 1.8.1.4]
CTRC342_01490: glycine cleavage system protein H [K02437]

The pathway described above: One carbon pool by folate - Chlamydia trachomatis RC-F(s)/342
KEGG pathway ctfs00670
Class: Metabolism > Metabolism of cofactors and vitamins
